Path2Models BMID000000142575: Glycerophospholipid metabolism
Organism: Streptomyces hygroscopicus subsp. jinggangensis TL01
14 reactions and 26 genes.
The model assigns no subsystems; reactions are grouped by the KEGG pathway of their KEGG reaction, so a group may be only a fragment of its pathway. Arrows are two-way because the pipeline did not curate directions.

- H(+) + CMP + 3-sn-phosphatidyl-L-serine ⇌ a CDP-diacylglycerol + L-serine in the intracellular. CDP-diacylglycerol:L-serine 3-phosphatidyltransferase (EC 2.7.8.8), encoded by SHJGH_7188.
- H(+) + diphosphate(3-) + a CDP-diacylglycerol ⇌ H(+) + a 1,2-diacylglycerol-3-phosphate + CTP(3-) in the intracellular. CTP:phosphatidate cytidyltransferase (EC 2.7.7.41), encoded by SHJGH_1289 or SHJGH_6491.
- a 1,2-diacylglycerol-3-phosphate + CoA ⇌ 1-acyl-sn-glycerol 3-phosphate + acyl-CoA in the intracellular. acyl-CoA:1-acyl-sn-glycerol-3-phosphate 2-O-acyltransferase (EC 2.3.1.51), encoded by SHJGH_2426 or SHJGH_2753 or SHJGH_2972 or SHJGH_3370.
- H(+) + CMP + 3-(3-sn-phosphatidyl)-sn-glycerol 1-phosphate ⇌ a CDP-diacylglycerol + sn-glycerol 3-phosphate(2-) in the intracellular. CDP-diacylglycerol:sn-glycerol-3-phosphate 3-phosphatidyltransferase (EC 2.7.8.5), encoded by SHJGH_2570 or SHJGH_2715 or SHJGH_6602.
- H2O + sn-glycerol 3-phosphate(2-) ⇌ H(+) + 1,2-diacyl-sn-glycerol + sn-glycerol 3-phosphate(2-) in the intracellular. Phosphatidylglycerol cholinephosphohydrolase (EC 3.1.4.3), encoded by SHJGH_2485 or SHJGH_7357.
- H(+) + choline phosphate + 1,2-diacyl-sn-glycerol ⇌ a 1,2-diacyl-sn-glycero-3-phosphocholine + H2O in the intracellular. Phosphatidylcholine cholinephosphohydrolase (EC 3.1.4.3), encoded by SHJGH_2485 or SHJGH_7357.
- H2O + sn-glycero-3-phosphoethanolamine zwitterion ⇌ phosphoethanolamine + 1,2-diacyl-sn-glycerol in the intracellular. Phosphatidylethanolamine ethanolaminephosphohydrolase (EC 3.1.4.3), encoded by SHJGH_2485 or SHJGH_7357.
- H2O + sn-glycero-3-phosphoethanolamine zwitterion ⇌ H(+) + ethanolamine + sn-glycerol 3-phosphate(2-) in the intracellular. sn-Glycero-3-phosphoethanolamine glycerophosphohydrolase (EC 3.1.4.2, 3.1.4.46), encoded by SHJGH_1463 or SHJGH_2303 or SHJGH_2618 or SHJGH_2752 or SHJGH_3193 or SHJGH_4862 or SHJGH_6519 or SHJGH_7770.
- ethanolamine + 3-sn-phosphatidyl-L-serine ⇌ sn-glycero-3-phosphoethanolamine zwitterion + L-serine in the intracellular. L-1-phosphatidylethanolamine:L-serine phosphatidyltransferase (EC 2.7.8.29), encoded by SHJGH_7189.
- H(+) + 3-sn-phosphatidyl-L-serine ⇌ CO(2) + sn-glycero-3-phosphoethanolamine zwitterion in the intracellular. Phsophatidyl-L-serine carboxy-lyase (EC 4.1.1.65), encoded by SHJGH_7189.
- H(+) + NADH(2-) + glycerone phosphate ⇌ sn-glycerol 3-phosphate(2-) + NAD(+) in the intracellular. sn-Glycerol-3-phosphate:NAD+ 2-oxidoreductase (EC 1.1.1.261, 1.1.1.8, 1.1.1.94), encoded by SHJGH_6431.
- H(+) + NADPH + glycerone phosphate ⇌ NADP(+) + sn-glycerol 3-phosphate(2-) in the intracellular. sn-Glycerol-3-phosphate:NADP+ 2-oxidoreductase (EC 1.1.1.261, 1.1.1.94), encoded by SHJGH_6431.
- H(+) + sn-glycerol 3-phosphate(2-) + FAD ⇌ H(+) + FADH2 + glycerone phosphate in the intracellular. sn-Glycerol-3-phosphate:(acceptor) 2-oxidoreductase (EC 1.1.5.3, 1.1.99.5), encoded by SHJGH_2864 or SHJGH_5632 or SHJGH_7527 or SHJGH_8072.
- H2O + L-alpha-glycerophosphocholine ⇌ H(+) + sn-glycerol 3-phosphate(2-) + choline in the intracellular. sn-Glycero-3-phosphocholine glycerophosphohydrolase (EC 3.1.4.2, 3.1.4.46), encoded by SHJGH_1463 or SHJGH_2303 or SHJGH_2618 or SHJGH_2752 or SHJGH_3193 or SHJGH_4862 or SHJGH_6519 or SHJGH_7770.